output_orthofinder_from_HS (PaulineGHG/aucomana): toxoflavin biosynthesis
Organism: an organism or community that the file does not name
3 reactions and 2 genes.

reaction | equation | compartment | EC | gene rule | PMID
GTP-CYCLOHYDRO-II-RXN: GTP cyclohydrolase II | 3 H2O + GTP → 2 H+ + diphosphate + 2,5-diamino-6-(5-phospho-D-ribosylamino)pyrimidin-4(3H)-one + formate | cytosol | - | SF1281 | -
RIBOFLAVINSYNDEAM-RXN: riboflavin biosynthesis protein RibD | H+ + H2O + 2,5-diamino-6-(5-phospho-D-ribosylamino)pyrimidin-4(3H)-one → 5-amino-6-(5-phospho-D-ribosylamino)uracil + ammonium | cytosol | - | SF0351 | -
RIBOFLAVINSYNREDUC-RXN: riboflavin biosynthesis protein RibD | 5-amino-6-(5-phospho-D-ribosylamino)uracil + NADPH + H+ → 5-amino-6-(5-phospho-D-ribitylamino)uracil + NADP+ | cytosol | - | SF0351 | -

Genes: SF1281, SF0351